One subsystem of bin.9.permissive (franciscozorrilla/metaGEM), a genome-scale metabolic model of an organism or community that the file does not name: 3 reactions and 1 gene.
The model file names no subsystems; reactions are grouped by the subsystem or pathway that their identifiers have in BiGG, VMH, KEGG or MetaCyc, so a group may be only a fragment of its pathway.

1. Nucleoside-triphosphatase (UTP), EC 3.6.1.5
   H2O + UTP → H+ + Phosphate + UDP  (cytosol)
   Genes: NODE_179_length_2454_cov_3_127970

2. Thymidylate synthase (FAD dependent), EC 2.1.1.148
   DUMP + H+ + 5,10-Methylenetetrahydrofolate + NADPH → DTMP + NADP+ + 5,6,7,8-Tetrahydrofolate  (cytosol)

3. Uridine kinase (ITP:Uridine), EC 2.7.1.48
   ITP + Uridine → H+ + IDP + UMP  (cytosol)

Subsystem: Pyrimidine metabolism